Path2Models BMID000000141344: Phenylpropanoid biosynthesis
Organism: Thermobaculum terrenum (strain ATCC BAA-798 / YNP1)
2 reactions and 4 genes.
The model assigns no subsystems; reactions are grouped by the KEGG pathway of their KEGG reaction, so a group may be only a fragment of its pathway. Arrows are two-way because the pipeline did not curate directions.

1. beta-D-Glucosyl-2-coumarinate glucohydrolase, EC 3.2.1.21
   H2O + cis-beta-D-glucosyl-2-hydroxycinnamate <=> cis-2-coumarate + D-glucopyranose  (intracellular)
   Genes: Tter_0181 or Tter_1089 or Tter_1939 or Tter_2344

2. R04999
   H2O + coumarin <=> H(+) + cis-2-coumarate  (intracellular)

Genes: Tter_0181, Tter_1089, Tter_1939, Tter_2344